AGORA2 Enterococcus faecalis OG1X: Nucleotide sugar metabolism
Organism: Enterococcus faecalis OG1X
5 reactions and 10 genes.

1. CDP-3,6-dideoxy-D-glucose 2-epimerase (DDOGE)
   CDP-3,6-dideoxy-D-glucose ⇌ CDP-3,6-dideoxy-D-mannose  (cytosol)
   Genes: WP_014525051.1 or OG1X_RS16265

2. Glucose-1-Phosphate Thymidylyltransferase (G1PTT), EC 2.7.7.24
   dTTP + D-Glucose 1-phosphate + H+ → dTDP-glucose(2-) + Diphosphate  (cytosol)
   Genes: OG1X_RS04860 or WP_002364387.1

3. DTDPglucose 4, 6-Dehydratase (TDPGDH), EC 4.2.1.46
   dTDP-glucose(2-) → dTDP-4-dehydro-6-deoxy-alpha-D-glucose(2-) + H2O  (cytosol)
   Genes: OG1X_RS04870 or WP_002356894.1

4. ADP:D-ribose-5-phosphate adenylyltransferase (R5PAT)
   ADP + H+ + alpha-D-Ribose 5-phosphate ⇌ ADPribose + phosphate  (cytosol)
   Genes: OG1X_RS04965 or WP_002356917.1

5. ATP:D-ribose-5-phosphate 1-phosphotransferase (R5PPT)
   ATP + alpha-D-Ribose 5-phosphate ⇌ ADP + H+ + D-Ribose 1,5-bisphosphate  (cytosol)
   Genes: OG1X_RS05830 or WP_002356618.1